MetaCyc:D-galactose degradation I (Leloir pathway) in Arabidopsis thaliana
Subsystem of Model Exported from COBRA Toolbox (emilpaulitz/PCM), a genome-scale metabolic model of Arabidopsis thaliana. It holds 5 reactions and 6 genes.

1. Phosphoglucomutase (PGM_h), EC 5.4.2.2
   beta-D-glucose 6-phosphate <-> Glucose 1-phosphate  (chloroplast)
   Genes: PGM3 [At1g23190] or PGM2 [At1g70730] or PGM [At5g51820]

2. alpha-D-glucose 1,6-phosphomutase (R08639), EC 5.4.2.2
   2 H+, proton + Glucose 1-phosphate <-> D-Glucose 6-phosphate  (chloroplast)
   Genes: PGM [At5g51820]

3. UDP-glucose:alpha-D-galactose-1-phosphate uridylyltransferase (R00955), EC 2.7.7.12
   UDP-Glucose + alpha-D-Galactose 1-phosphate <-> UDP-alpha-D-galactose + 2 H+, proton + Glucose 1-phosphate  (chloroplast)
   Note: Evidence and GPR from Uniprot or BRENDA

4. UDPG epimerase (UGE_h), EC 5.1.3.2
   UDP-Glucose <-> UDP-alpha-D-galactose  (chloroplast)
   Genes: EMB2799 [At2g39080]

5. ATP:alpha-D-galactose 1-phosphotransferase (R01092), EC 2.7.1.6
   Adenosine 5-triphosphate + H+, proton + alpha-D-Galactose <-> Adenosine 5-diphosphate + alpha-D-Galactose 1-phosphate  (chloroplast)
   Genes: Potri.008G102800 or Potri.010G148100
   Note: Evidence and GPR from Uniprot or BRENDA

Genes: PGM, PGM3, PGM2, EMB2799, Potri.008G102800, Potri.010G148100